salu_target_model_sco (kaist-sbml/gem): Exchange
Organism: an organism or community that the file does not name
205 reactions.

reaction | equation | compartment | EC | gene rule | PMID
Biomass_SCO: S. coelicolor biomass objective function - with 75.7 GAM estimate | 0.07991 L-Histidine + 0.000676 1,2-diante-isoheptadecanoyl-sn-glycerol 3-phosphate + 0.06539 L-Tyrosine + 0.12059 L-Methionine + 0.00481 Thiamine diphosphate + 0.087643 Trehalose + 0.083227 UDP-N-acetyl-D-glucosamine + 71.6244 H2O + 2.7e-05 phosphatidylinositol (ditetradecanoyl, n-C14:0) + 0.001282 bis-molybdopterin guanine dinucleotide + 0.00097 cardiolipin (ante-isotetraheptadecanoyl, ante-iso-C17:0) + 0.21339 L-Serine + 0.00274 NADPH + 0.000324 Zinc + 0.005849 [4Fe-4S] iron-sulfur cluster + 0.004126 Sulfate + 0.001616 phosphatidylethanolamine (diisoheptadecanoyl, iso-C17:0) + 0.004185 mycothiol (reduced) + 0.004581 5,6,7,8-Tetrahydrofolate + 0.008287 Pyridoxal 5'-phosphate + 0.002744 NADP+ + 0.005397 Riboflavin + 9.8e-05 cardiolipin (tetratetradecanoyl, n-C14:0) + 0.26691 L-Threonine + 0.002387 Heme A + 0.000674 Cu2+ + 0.004952 Chloride + 0.042326 dCTP + 0.08069 L-Cysteine + 0.008253 magnesium + 0.00061 cardiolipin (isotetrapentadecanoyl, iso-C15:0) + 0.000425 1,2-diisopentadecanoyl-sn-glycerol 3-phosphate + 0.000863 1,2-diisohexadecanoyl-sn-glycerol 3-phosphate + 1.7e-05 phosphatidylinositol (dipentadecanoyl, n-C15:0) + 0.004433 phosphatidylethanolamine (diisohexadecanoyl, iso-C16:0) + 0.010787 lipoate (protein bound) + 0.003536 glycerol teichoic acid (n=25), unlinked, unsubstituted + 0.17554 UTP + 75.8105 ATP + 0.001238 cardiolipin (isotetrahexadecanoyl, iso-C16:0) + 0.000314 1,2-diisoheptadecanoyl-sn-glycerol 3-phosphate + 0.000227 Triacylglycerol (tripentadecanoyl, n-C15:0) + 0.000307 nickel + 0.00031 phosphatidylinositol (dihexadecanoyl, n-C16:0) + 0.004431 5-Methyltetrahydrofolate + 6.1e-05 cardiolipin (tetrapentadecanoyl, n-C15:0) + 0.0708 L-Lysine + 0.003062 NADH + 5.9e-05 phosphatidylinositol (diisotetradecanoyl, iso-C14:0) + 0.22152 L-Valine + 0.18599 L-Aspartate + 0.004952 Calcium + 0.00235 molybdopterin guanine dinucleotide + 0.13226 CTP + 0.001116 cardiolipin (tetrahexadecanoyl, n-C16:0) + 0.03275 L-Tryptophan + 7e-06 Molybdate + 0.004614 Triacylglycerol (triisohexadecanoyl, iso-C16:0) + 0.001068 Triacylglycerol (trihexadec-9-enoyl, n-C16:1) + 0.0002 1,2-dihexadec-9-enoyl-sn-glycerol 3-phosphate + 0.022527 Putrescine + 0.008349 Biotin + 0.24831 L-Isoleucine + 0.000287 cardiolipin (tetrahexadec-9-enoyl, n-C16:1) + 0.003536 glycerol teichoic acid (n=25), unlinked, D-ala substituted + 0.002198 Undecaprenyl diphosphate + 0.002184 phosphatidylethanolamine (diisopentadecanoyl, iso-C15:0) + 0.1418 L-Glutamine + 0.00266 CoA + 0.009842 Spermine + 0.13981 L-Leucine + 0.000349 phosphatidylethanolamine (ditetradecanoyl, n-C14:0) + 0.002236 Siroheme + 0.019494 1,5-Diaminopentane + 0.10035 GTP + 0.002427 Heme O + 0.55317 Glycine + 0.000169 phosphatidylinositol (diisopentadecanoyl, iso-C15:0) + 0.003933 Triacylglycerol (triante-isopentadecanoyl, ante-iso-C15:0) + 0.001682 Triacylglycerol (triisoheptadecanoyl, iso-C17:0) + 6.8e-05 1,2-ditetradecanoyl-sn-glycerol 3-phosphate + 0.003066 NAD+ + 2.4e-05 Co2+ + 0.006388 Fe2+ + 0.011698 [2Fe-2S] iron-sulfur cluster + 0.60978 L-Alanine + 0.003536 glycerol teichoic acid (n=25), unlinked, glucose substituted + 0.37332 L-Proline + 0.000451 cardiolipin (isotetraheptadecanoyl, iso-C17:0) + 0.000796 Triacylglycerol (triisotetradecanoyl, iso-C14:0) + 0.003778 phosphatidylethanolamine (diante-isopentadecanoyl, ante-iso-C15:0) + 0.002592 FAD + 0.000344 phosphatidylinositol (diisohexadecanoyl, iso-C16:0) + 0.00446 5,10-Methylenetetrahydrofolate + 0.166453 UDPgalactose + 0.000218 phosphatidylethanolamine (dipentadecanoyl, n-C15:0) + 0.004309 10-Formyltetrahydrofolate + 8e-05 phosphatidylinositol (dihexadec-9enoyl, n-C16:1) + 4.2e-05 1,2-dipentadecanoyl-sn-glycerol 3-phosphate + 0.000658 Mn2+ + 0.000125 phosphatidylinositol (diisoheptadecanoyl, iso-C17:0) + 0.016297 dGTP + 0.005085 S-Adenosyl-L-methionine + 0.000364 Triacylglycerol (tritetradecanoyl, n-C14:0) + 0.003472 phosphatidylethanolamine (diante-isoheptadecanoyl, ante-iso-C17:0) + 0.18569 potassium + 0.007428 Fe3+ + 0.003306 Protoheme + 0.002273 Triacylglycerol (triisopentadecanoyl, iso-C15:0) + 0.003997 phosphatidylethanolamine (dihexadecanoyl, n-C16:0) + 0.000778 1,2-dihexadecanoyl-sn-glycerol 3-phosphate + 0.000149 1,2-diisotetradecanoyl-sn-glycerol 3-phosphate + 0.013699 Spermidine + 0.13521 L-Phenylalanine + 0.000293 phosphatidylinositol (diante-isopentadecanoyl, ante-iso-C15:0) + 0.030136 two disacharide linked murein units, tetrapeptide corsslinked tetrapeptide (A2pm->D-ala) (middle of chain) + 0.00258 Menaquinol 9 + 0.000764 phosphatidylethanolamine (diisotetradecanoyl, iso-C14:0) + 0.154187 Glycogen + 0.000213 cardiolipin (isotetratetradecanoyl, iso-C14:0) + 0.25085 L-Glutamate + 0.001026 phosphatidylethanolamine (dihexadec-9enoyl, n-C16:1) + 0.02984 two linked disacharide tetrapeptide murein units (uncrosslinked, middle of chain) + 0.016297 dATP + 0.000269 phosphatidylinositol (diante-isoheptadecanoyl, ante-iso-C17:0) + 0.00416 Triacylglycerol (trihexadecanoyl, n-C16:0) + 0.10195 L-Arginine + 0.001055 cardiolipin (ante-isotetrapentadecanoyl, ante-iso-C15:0) + 0.012379 Ammonium + 0.18343 L-Asparagine + 0.001286 Adenosylcobalamin + 0.042326 dTTP + 0.000735 1,2-diante-isopentadecanoyl-sn-glycerol 3-phosphate + 0.003614 Triacylglycerol (triante-isoheptadecanoyl, ante-iso-C17:0) -> 76.5855 H+ + 75.7 ADP + 0.635847 Diphosphate + 0.24968 UDP + 75.7 Phosphate | cytoplasm | - | - | -
DM_4CRSOL: Sink needed to allow p-Cresol to leave system | p-Cresol + p-Cresol -> | cytoplasm | - | - | -
DM_5DRIB: Sink needed to allow 5'-deoxyribose to leave system | 5'-deoxyribose + 5'-deoxyribose -> | cytoplasm | - | - | -
DM_AMOB: Sink needed to allow S-Adenosyl-4-methylthio-2-oxobutanoate to leave system | S-Adenosyl-4-methylthio-2-oxobutanoate + S-Adenosyl-4-methylthio-2-oxobutanoate -> | cytoplasm | - | - | -
DM_DALUA: Sink needed to allow dialuric acid to leave system | Dialuric acid + Dialuric acid -> | cytoplasm | - | - | -
EX_14glucan(e): 1,4-alpha-D-glucan exchange | 1,4-alpha-D-glucan + 1,4-alpha-D-glucan -> | extracellular | - | - | -
EX_15dap(e): 1,5-Diaminopentane exchange | 1,5-Diaminopentane + 1,5-Diaminopentane -> | extracellular | - | - | -
EX_1Dgali(e): 1-alpha-D-Galactosyl-myo-inositol exchange | 1-alpha-D-Galactosyl-myo-inositol + 1-alpha-D-Galactosyl-myo-inositol -> | extracellular | - | - | -
EX_23camp(e): 2',3'-Cyclic AMP exchange | 2',3'-Cyclic AMP + 2',3'-Cyclic AMP -> | extracellular | - | - | -
EX_23ccmp(e): 2',3'-Cyclic CMP exchange | 2',3'-Cyclic CMP + 2',3'-Cyclic CMP -> | extracellular | - | - | -
EX_23cgmp(e): 2',3'-Cyclic GMP exchange | 2',3'-Cyclic GMP + 2',3'-Cyclic GMP -> | extracellular | - | - | -
EX_23cump(e): 2',3'-Cyclic UMP exchange | 2',3'-Cyclic UMP + 2',3'-Cyclic UMP -> | extracellular | - | - | -
EX_26dap-M(e): meso-2,6-Diaminoheptanedioate exchange | meso-2,6-Diaminoheptanedioate + meso-2,6-Diaminoheptanedioate -> | extracellular | - | - | -
EX_2ddglcn(e): 2-Dehydro-3-deoxy-D-gluconate exchange | 2-Dehydro-3-deoxy-D-gluconate + 2-Dehydro-3-deoxy-D-gluconate -> | extracellular | - | - | -
EX_3amp(e): 3'-AMP exchange | 3'-AMP + 3'-AMP -> | extracellular | - | - | -
EX_3cmp(e): 3'-cmp exchange | 3'-cmp + 3'-cmp -> | extracellular | - | - | -
EX_3gmp(e): 3'-GMP exchange | 3'-GMP + 3'-GMP -> | extracellular | - | - | -
EX_3ump(e): 3'-UMP exchange | 3'-UMP + 3'-UMP -> | extracellular | - | - | -
EX_4abut(e): 4-Aminobutanoate exchange | 4-Aminobutanoate + 4-Aminobutanoate -> | extracellular | - | - | -
EX_5dglcn(e): 5-Dehydro-D-gluconate exchange | 5-Dehydro-D-gluconate + 5-Dehydro-D-gluconate -> | extracellular | - | - | -
EX_5mtr(e): 5-Methylthio-D-ribose exchange | 5-Methylthio-D-ribose + 5-Methylthio-D-ribose -> | extracellular | - | - | -
EX_abt-D(e): D-arabinitol transport via ABC system | D-Arabinitol + D-Arabinitol -> | extracellular | - | - | -
EX_ac(e): Acetate exchange | Acetate + Acetate -> | extracellular | - | - | -
EX_acald(e): Acetaldehyde exchange | Acetaldehyde + Acetaldehyde -> | extracellular | - | - | -
EX_acgam(e): N-Acetyl-D-glucosamine exchange | N-Acetyl-D-glucosamine + N-Acetyl-D-glucosamine -> | extracellular | - | - | -
EX_acser(e): O-Acetyl-L-serine exchange | O-Acetyl-L-serine + O-Acetyl-L-serine -> | extracellular | - | - | -
EX_ade(e): Adenine exchange | Adenine + Adenine -> | extracellular | - | - | -
EX_adn(e): Adenosine exchange | Adenosine + Adenosine -> | extracellular | - | - | -
EX_agm(e): Agmatine exchange | Agmatine + Agmatine -> | extracellular | - | - | -
EX_akg(e): 2-Oxoglutarate exchange | 2-Oxoglutarate + 2-Oxoglutarate -> | extracellular | - | - | -
EX_alaala(e): D-Alanyl-D-alanine exchange | D-Alanyl-D-alanine + D-Alanyl-D-alanine -> | extracellular | - | - | -
EX_ala-B(e): beta-Alanine exchange | beta-Alanine + beta-Alanine -> | extracellular | - | - | -
EX_ala-D(e): D-Alanine exchange | D-Alanine + D-Alanine -> | extracellular | - | - | -
EX_ala-L(e): L-Alanine exchange | L-Alanine + L-Alanine -> | extracellular | - | - | -
EX_alltn(e): Allantoin exchange | Allantoin + Allantoin -> | extracellular | - | - | -
EX_amp(e): AMP exchange | AMP + AMP -> | extracellular | - | - | -
EX_arab-L(e): L-Arabinose exchange | L-Arabinose + L-Arabinose -> | extracellular | - | - | -
EX_arg-L(e): L-Arginine exchange | L-Arginine + L-Arginine -> | extracellular | - | - | -
EX_asn-L(e): L-Asparagine exchange | L-Asparagine + L-Asparagine -> | extracellular | - | - | -
EX_aso3(e): arsenite exchange | arsenite + arsenite -> | extracellular | - | - | -
EX_asp-L(e): L-Aspartate exchange | L-Aspartate + L-Aspartate -> | extracellular | - | - | -
EX_bhb(e): (R)-3-Hydroxybutanoate exchange | (R)-3-Hydroxybutanoate + (R)-3-Hydroxybutanoate -> | extracellular | - | - | -
EX_btn(e): Biotin exchange | Biotin + Biotin -> | extracellular | - | - | -
EX_ca2(e): Calcium exchange | Calcium + Calcium <-> | extracellular | - | - | -
EX_cbi(e): Cobinamide exchange | Cobinamide + Cobinamide -> | extracellular | - | - | -
EX_cbl1(e): Cob(I)alamin exchange | Cob(I)alamin + Cob(I)alamin -> | extracellular | - | - | -
EX_cd2(e): Cadmium exchange | Cadmium + Cadmium -> | extracellular | - | - | -
EX_CDA(e): calcium-dependent antibiotics 2b exchange | calcium-dependent antibiotics 2b + calcium-dependent antibiotics 2b -> | extracellular | - | - | -
EX_celb(e): cellobiose exchange | Cellobiose + Cellobiose -> | extracellular | - | - | -
EX_chol(e): Choline exchange | Choline + Choline -> | extracellular | - | - | -
EX_chtbs(e): chitobiose exchange | N,N'-diacetylchitobiose + N,N'-diacetylchitobiose -> | extracellular | - | - | -
EX_cit(e): Citrate exchange | Citrate + Citrate -> | extracellular | - | - | -
EX_cl(e): Chloride exchange | Chloride + Chloride <-> | extracellular | - | - | -
EX_cmp(e): CMP exchange | CMP + CMP -> | extracellular | - | - | -
EX_co2(e): CO2 exchange | CO2 + CO2 <-> | extracellular | - | - | -
EX_cobalt2(e): Co2+ exchange | Co2+ + Co2+ <-> | extracellular | - | - | -
EX_coelichelin(e): coelichelin exchange | Coelichelin (unloaded) + Coelichelin (unloaded) -> | extracellular | - | - | -
EX_csn(e): Cytosine exchange | Cytosine + Cytosine -> | extracellular | - | - | -
EX_cu(e): Cu+ exchange | Cu+ + Cu+ -> | extracellular | - | - | -
EX_cu2(e): Cu2+ exchange | Cu2+ + Cu2+ <-> | extracellular | - | - | -
EX_cys-L(e): L-Cysteine exchange | L-Cysteine + L-Cysteine -> | extracellular | - | - | -
EX_cytd(e): Cytidine exchange | Cytidine + Cytidine -> | extracellular | - | - | -
EX_dad-2(e): Deoxyadenosine exchange | Deoxyadenosine + Deoxyadenosine -> | extracellular | - | - | -
EX_damp(e): dAMP exchange | dAMP + dAMP -> | extracellular | - | - | -
EX_dcmp(e): dCMP exchange | dCMP + dCMP -> | extracellular | - | - | -
EX_dcyt(e): Deoxycytidine exchange | Deoxycytidine + Deoxycytidine -> | extracellular | - | - | -
EX_desferrioxamB(e): desferrioxamine B exchange | Ferrioxamine B (unloaded) + Ferrioxamine B (unloaded) -> | extracellular | - | - | -
EX_desferrioxamE(e): desferrioxamine E exchange | Ferrioxamine E (unloaded) + Ferrioxamine E (unloaded) -> | extracellular | - | - | -
EX_dgmp(e): dGMP exchange | dGMP + dGMP -> | extracellular | - | - | -
EX_dgsn(e): Deoxyguanosine exchange | Deoxyguanosine + Deoxyguanosine -> | extracellular | - | - | -
EX_dha(e): Dihydroxyacetone exchange | Dihydroxyacetone + Dihydroxyacetone -> | extracellular | - | - | -
EX_dimp(e): dIMP exchange | dIMP + dIMP -> | extracellular | - | - | -
EX_din(e): Deoxyinosine exchange | Deoxyinosine + Deoxyinosine -> | extracellular | - | - | -
EX_drib(e): Deoxyribose exchange | Deoxyribose + Deoxyribose -> | extracellular | - | - | -
EX_dtmp(e): dTMP exchange | dTMP + dTMP -> | extracellular | - | - | -
EX_dump(e): dUMP exchange | dUMP + dUMP -> | extracellular | - | - | -
EX_duri(e): Deoxyuridine exchange | Deoxyuridine + Deoxyuridine -> | extracellular | - | - | -
EX_epm(e): epimelibiose exchange | Epimelibiose + Epimelibiose -> | extracellular | - | - | -
EX_etha(e): Ethanolamine exchange | Ethanolamine + Ethanolamine -> | extracellular | - | - | -
EX_etoh(e): Ethanol exchange | Ethanol + Ethanol -> | extracellular | - | - | -
EX_fald(e): Formaldehyde exchange | Formaldehyde + Formaldehyde -> | extracellular | - | - | -
EX_fe2(e): Fe2+ exchange | Fe2+ + Fe2+ <-> | extracellular | - | - | -
EX_fe3(e): Fe3+ exchange | Fe3+ + Fe3+ <-> | extracellular | - | - | -
EX_ferricoelichelin(e): ferricoelichelin exchange | Ferricoelichelin + Ferricoelichelin -> | extracellular | - | - | -
EX_ferrioxamB(e): ferrioxamine B exchange | Ferrioxamine B + Ferrioxamine B -> | extracellular | - | - | -
EX_ferrioxamE(e): ferrioxamine E exchange | Ferrioxamine E + Ferrioxamine E -> | extracellular | - | - | -
EX_for(e): Formate exchange | Formate + Formate -> | extracellular | - | - | -
EX_fru(e): D-Fructose exchange | D-Fructose + D-Fructose -> | extracellular | - | - | -
EX_fum(e): Fumarate exchange | Fumarate + Fumarate -> | extracellular | - | - | -
EX_g3pc(e): sn-Glycero-3-phosphocholine exchange | sn-Glycero-3-phosphocholine + sn-Glycero-3-phosphocholine -> | extracellular | - | - | -
EX_g3pe(e): sn-Glycero-3-phosphoethanolamine exchange | sn-Glycero-3-phosphoethanolamine + sn-Glycero-3-phosphoethanolamine -> | extracellular | - | - | -
EX_g3pg(e): Glycerophosphoglycerol exchange | Glycerophosphoglycerol + Glycerophosphoglycerol -> | extracellular | - | - | -
EX_g3pi(e): sn-Glycero-3-phospho-1-inositol exchange | sn-Glycero-3-phospho-1-inositol + sn-Glycero-3-phospho-1-inositol -> | extracellular | - | - | -
EX_g3ps(e): Glycerophosphoserine exchange | Glycerophosphoserine + Glycerophosphoserine -> | extracellular | - | - | -
EX_gACT(e): gamma-actinorhodin exchange | gamma-actinorhodin + gamma-actinorhodin -> | extracellular | - | - | -
EX_gal(e): D-Galactose exchange | D-Galactose + D-Galactose -> | extracellular | - | - | -
EX_galctn-D(e): D-Galactonate exchange | D-Galactonate + D-Galactonate -> | extracellular | - | - | -
EX_ggl(e): galactosylglycerol exchange | Galactosylglycerol + Galactosylglycerol -> | extracellular | - | - | -
EX_glc(e): D-Glucose exchange | D-Glucose + D-Glucose <-> | extracellular | - | - | -
EX_glcn(e): D-Gluconate exchange | D-Gluconate + D-Gluconate -> | extracellular | - | - | -
EX_glcr(e): D-Glucarate exchange | D-Glucarate + D-Glucarate -> | extracellular | - | - | -
EX_gln-L(e): L-Glutamine exchange | L-Glutamine + L-Glutamine -> | extracellular | - | - | -
EX_glu-L(e): L-Glutamate exchange | L-Glutamate + L-Glutamate -> | extracellular | - | - | -
EX_gly(e): Glycine exchange | Glycine + Glycine -> | extracellular | - | - | -
EX_glyald(e): D-Glyceraldehyde exchange | D-Glyceraldehyde + D-Glyceraldehyde -> | extracellular | - | - | -
EX_glyb(e): Glycine betaine exchange | Glycine betaine + Glycine betaine -> | extracellular | - | - | -
EX_glyc(e): Glycerol exchange | Glycerol + Glycerol -> | extracellular | - | - | -
EX_glyc3p(e): Glycerol 3-phosphate exchange | Glycerol 3-phosphate + Glycerol 3-phosphate -> | extracellular | - | - | -
EX_glyclt(e): Glycolate exchange | Glycolate + Glycolate -> | extracellular | - | - | -
EX_glyc-R(e): (R)-Glycerate exchange | (R)-Glycerate + (R)-Glycerate -> | extracellular | - | - | -
EX_gmp(e): GMP exchange | GMP + GMP -> | extracellular | - | - | -
EX_gsn(e): Guanosine exchange | Guanosine + Guanosine -> | extracellular | - | - | -
EX_gua(e): Guanine exchange | Guanine + Guanine -> | extracellular | - | - | -
EX_h(e): H+ exchange | H+ + H+ <-> | extracellular | - | - | -
EX_h2o(e): H2O exchange | H2O + H2O <-> | extracellular | - | - | -
EX_h2o2(e): Hydrogen peroxide exchange | Hydrogen peroxide + Hydrogen peroxide -> | extracellular | - | - | -
EX_h2s(e): Hydrogen sulfide exchange | Hydrogen sulfide + Hydrogen sulfide -> | extracellular | - | - | -
EX_his-L(e): L-Histidine exchange | L-Histidine + L-Histidine -> | extracellular | - | - | -
EX_hom-L(e): L-Homoserine exchange | L-Homoserine + L-Homoserine -> | extracellular | - | - | -
EX_idon-L(e): L-Idonate exchange | L-Idonate + L-Idonate -> | extracellular | - | - | -
EX_ile-L(e): L-Isoleucine exchange | L-Isoleucine + L-Isoleucine -> | extracellular | - | - | -
EX_imp(e): IMP exchange | IMP + IMP -> | extracellular | - | - | -
EX_indole(e): Indole exchange | Indole + Indole -> | extracellular | - | - | -
EX_inost(e): myo-Inositol exchange | myo-Inositol + myo-Inositol -> | extracellular | - | - | -
EX_ins(e): Inosine exchange | Inosine + Inosine -> | extracellular | - | - | -
EX_k(e): K+ exchange | potassium + potassium <-> | extracellular | - | - | -
EX_lac-D(e): D-lactate exchange | D-Lactate + D-Lactate -> | extracellular | - | - | -
EX_lac-L(e): L-Lactate exchange | L-Lactate + L-Lactate -> | extracellular | - | - | -
EX_LalaDglu(e): L-alanine-D-glutamate exchange | L-alanine-D-glutamate + L-alanine-D-glutamate -> | extracellular | - | - | -
EX_lcts(e): Lactose exchange | Lactose + Lactose -> | extracellular | - | - | -
EX_leu-L(e): L-Leucine exchange | L-Leucine + L-Leucine -> | extracellular | - | - | -
EX_lipoate(e): Lipoate exchange | Lipoate + Lipoate -> | extracellular | - | - | -
EX_lys-L(e): L-Lysine exchange | L-Lysine + L-Lysine -> | extracellular | - | - | -
EX_lyx-L(e): L-Lyxose exchange | L-Lyxose + L-Lyxose -> | extracellular | - | - | -
EX_mal-L(e): L-Malate exchange | L-Malate + L-Malate -> | extracellular | - | - | -
EX_malt(e): Maltose exchange | Maltose + Maltose -> | extracellular | - | - | -
EX_malthp(e): Maltoheptaose exchange | Maltoheptaose + Maltoheptaose -> | extracellular | - | - | -
EX_malthx(e): Maltohexaose exchange | Maltohexaose + Maltohexaose -> | extracellular | - | - | -
EX_maltpt(e): Maltopentaose exchange | Maltopentaose + Maltopentaose -> | extracellular | - | - | -
EX_malttr(e): Maltotriose exchange | Maltotriose + Maltotriose -> | extracellular | - | - | -
EX_maltttr(e): Maltotetraose exchange | Maltotetraose + Maltotetraose -> | extracellular | - | - | -
EX_man(e): D-Mannose exchange | D-Mannose + D-Mannose -> | extracellular | - | - | -
EX_melib(e): Melibiose exchange | Melibiose + Melibiose -> | extracellular | - | - | -
EX_melt(e): melibiitol exchange | Melibiitol + Melibiitol -> | extracellular | - | - | -
EX_meoh(e): methanol exchange | Methanol + Methanol -> | extracellular | - | - | -
EX_met-L(e): L-Methionine exchange | L-Methionine + L-Methionine -> | extracellular | - | - | -
EX_mg2(e): Mg exchange | magnesium + magnesium <-> | extracellular | - | - | -
EX_mn2(e): Mn2+ exchange | Mn2+ + Mn2+ <-> | extracellular | - | - | -
EX_mnl(e): D-Mannitol exchange | D-Mannitol + D-Mannitol -> | extracellular | - | - | -
EX_mobd(e): Molybdate exchange | Molybdate + Molybdate <-> | extracellular | - | - | -
EX_n2o(e): Nitrous oxide exchange | Nitrous oxide + Nitrous oxide -> | extracellular | - | - | -
EX_na1(e): Sodium exchange | Sodium + Sodium <-> | extracellular | - | - | -
EX_nac(e): Nicotinate exchange | Nicotinate + Nicotinate -> | extracellular | - | - | -
EX_nh4(e): Ammonia exchange | Ammonium + Ammonium <-> | extracellular | - | - | -
EX_ni2(e): Ni2+ exchange | nickel + nickel <-> | extracellular | - | - | -
EX_nmn(e): NMN exchange | NMN + NMN -> | extracellular | - | - | -
EX_no(e): Nitric oxide exchange | Nitric oxide + Nitric oxide -> | extracellular | - | - | -
EX_no2(e): Nitrite exchange | Nitrite + Nitrite -> | extracellular | - | - | -
EX_no3(e): Nitrate exchange | Nitrate + Nitrate -> | extracellular | - | - | -
EX_o2(e): O2 exchange | O2 + O2 <-> | extracellular | - | - | -
EX_orn(e): Ornithine exchange | Ornithine + Ornithine -> | extracellular | - | - | -
EX_orot(e): Orotate exchange | Orotate + Orotate -> | extracellular | - | - | -
EX_pacald(e): Phenylacetaldehyde exchange | Phenylacetaldehyde + Phenylacetaldehyde -> | extracellular | - | - | -
EX_phe-L(e): L-Phenylalanine exchange | L-Phenylalanine + L-Phenylalanine -> | extracellular | - | - | -
EX_pi(e): Phosphate exchange | Phosphate + Phosphate <-> | extracellular | - | - | -
EX_pnto-R(e): (R)-Pantothenate exchange | (R)-Pantothenate + (R)-Pantothenate -> | extracellular | - | - | -
EX_ppa(e): Propionate exchange | Propionate (n-C3:0) + Propionate (n-C3:0) -> | extracellular | - | - | -
EX_pro-L(e): L-Proline exchange | L-Proline + L-Proline -> | extracellular | - | - | -
EX_ptrc(e): Putrescine exchange | Putrescine + Putrescine -> | extracellular | - | - | -
EX_pydam(e): Pyridoxamine exchange | Pyridoxamine + Pyridoxamine -> | extracellular | - | - | -
EX_pydx(e): Pyridoxal exchange | Pyridoxal + Pyridoxal -> | extracellular | - | - | -
EX_pydxn(e): Pyridoxine exchange | Pyridoxine + Pyridoxine -> | extracellular | - | - | -
EX_pyr(e): Pyruvate exchange | Pyruvate + Pyruvate -> | extracellular | - | - | -
EX_raffin(e): raffinose exchange | Raffinose + Raffinose -> | extracellular | - | - | -
EX_rib-D(e): D-Ribose exchange | D-Ribose + D-Ribose -> | extracellular | - | - | -
EX_rmn(e): L-Rhamnose exchange | L-Rhamnose + L-Rhamnose -> | extracellular | - | - | -
EX_salcn(e): Salicin exchange | Salicin + Salicin -> | extracellular | - | - | -
EX_sbt-D(e): D-Sorbitol exchange | D-Sorbitol + D-Sorbitol -> | extracellular | - | - | -
EX_ser-L(e): L-Serine exchange | L-Serine + L-Serine -> | extracellular | - | - | -
EX_skm(e): Shikimate exchange | Shikimate + Shikimate -> | extracellular | - | - | -
EX_so4(e): Sulfate exchange | Sulfate + Sulfate <-> | extracellular | - | - | -
EX_spmd(e): Spermidine exchange | Spermidine + Spermidine -> | extracellular | - | - | -
EX_succ(e): Succinate exchange | Succinate + Succinate -> | extracellular | - | - | -
EX_tartr-D(e): D-tartrate exchange | D-tartrate + D-tartrate -> | extracellular | - | - | -
EX_taur(e): Taurine exchange | Taurine + Taurine -> | extracellular | - | - | -
EX_thm(e): Thiamin exchange | Thiamin + Thiamin -> | extracellular | - | - | -
EX_thr-L(e): L-Threonine exchange | L-Threonine + L-Threonine -> | extracellular | - | - | -
EX_thym(e): Thymine exchange | Thymine + Thymine -> | extracellular | - | - | -
EX_thymd(e): Thymidine exchange | Thymidine + Thymidine -> | extracellular | - | - | -
EX_tre(e): Trehalose exchange | Trehalose + Trehalose -> | extracellular | - | - | -
EX_trp-L(e): L-Tryptophan exchange | L-Tryptophan + L-Tryptophan -> | extracellular | - | - | -
EX_tungs(e): tungstate exchange | tungstate + tungstate <-> | extracellular | - | - | -
EX_tyr-L(e): L-Tyrosine exchange | L-Tyrosine + L-Tyrosine -> | extracellular | - | - | -
EX_ump(e): UMP exchange | UMP + UMP -> | extracellular | - | - | -
EX_ura(e): Uracil exchange | Uracil + Uracil -> | extracellular | - | - | -
EX_urea(e): Urea exchange | Urea + Urea -> | extracellular | - | - | -
EX_uri(e): Uridine exchange | Uridine + Uridine -> | extracellular | - | - | -
EX_val-L(e): L-Valine exchange | L-Valine + L-Valine -> | extracellular | - | - | -
EX_vanlt(e): Vanillate exchange | Vanillate + Vanillate -> | extracellular | - | - | -
EX_xan(e): Xanthine exchange | Xanthine + Xanthine -> | extracellular | - | - | -
EX_xmp(e): Xanthosine 5'-phosphate exchange | Xanthosine 5'-phosphate + Xanthosine 5'-phosphate -> | extracellular | - | - | -
EX_xtsn(e): Xanthosine exchange | Xanthosine + Xanthosine -> | extracellular | - | - | -
EX_xyl-D(e): D-Xylose exchange | D-Xylose + D-Xylose -> | extracellular | - | - | -
EX_xylt(e): Xylitol exchange | Xylitol + Xylitol -> | extracellular | - | - | -
EX_zn2(e): Zinc exchange | Zinc + Zinc <-> | extracellular | - | - | -